One subsystem of CH (cumbof/muODE), a genome-scale metabolic model of an organism or community that the file does not name: 8 reactions and 8 genes.

reaction | equation | compartment | EC | gene rule | PMID
meso-2,6-diaminoheptanedioate carboxy-lyase (L-lysine-forming) | H+ + meso-2,6-Diaminopimelate => CO2 + L-Lysine | cytosol | 4.1.1.20 | CP036523_1_1215 | -
ATP:L-aspartate 4-phosphotransferase | ATP + L-Aspartate <=> ADP + 4-Phospho-L-aspartate | cytosol | 2.7.2.4 | CP036523_1_1216 or CP036523_1_1374 | -
L-Aspartate-4-semialdehyde:NADP+ oxidoreductase (phosphorylating) | Phosphate + NADP + L-Aspartate4-semialdehyde <=> H+ + NADPH + 4-Phospho-L-aspartate | cytosol | 1.2.1.11 | CP036523_1_503 | -
L-Aspartate-4-semialdehyde hydro-lyase (adding pyruvate and cyclizing) | Pyruvate + L-Aspartate4-semialdehyde => H2O + H+ + (2S,4S)-4-Hydroxy-2,3,4,5-tetrahydrodipicolinate | cytosol | 4.3.3.7 | CP036523_1_502 | -
2,3,4,5-Tetrahydrodipicolinate:NAD+ oxidoreductase | H+ + NADH + (2S,4S)-4-Hydroxy-2,3,4,5-tetrahydrodipicolinate => H2O + NAD + tetrahydrodipicolinate | cytosol | 1.17.1.8 | CP036523_1_499 or CP036523_1_501 | -
2,3,4,5-Tetrahydrodipicolinate:NADP+ oxidoreductase | H+ + NADPH + (2S,4S)-4-Hydroxy-2,3,4,5-tetrahydrodipicolinate => H2O + NADP + tetrahydrodipicolinate | cytosol | 1.17.1.8 | CP036523_1_499 or CP036523_1_501 | -
meso-2,6-diaminoheptanedioate:NADP+ oxidoreductase (deaminating) | H2O + NADP + meso-2,6-Diaminopimelate <=> H+ + NH3 + NADPH + L-2-Amino-6-oxopimelate | cytosol | 1.4.1.16 | CP036523_1_1722 | -
rxn03012 | L-2-Amino-6-oxopimelate => H2O + H+ + tetrahydrodipicolinate | cytosol | 3.5.99.- | - | -

Subsystem: L-lysine biosynthesis III